One subsystem of bin25.mdl (vicru93/Community-scale-metabolic-modelling-in-AD), a genome-scale metabolic model of an organism or community that the file does not name: 16 reactions and 13 genes.
The model file names no subsystems; reactions are grouped by the subsystem or pathway that their identifiers have in BiGG, VMH, KEGG or MetaCyc, so a group may be only a fragment of its pathway.

reaction | equation | compartment | EC | gene rule | PMID
O3-acetyl-L-serine:hydrogen-sulfide 2-amino-2-carboxyethyltransferase | H2S + O-Acetyl-L-serine -> Acetate + L-Cysteine | cytosol | 2.5.1.47, 2.5.1.65 | bin25.fa_assembly.RAST.CDS.728 and bin25.fa_assembly.RAST.CDS.728_mRNA | -
O-Succinyl-L-homoserine succinate-lyase (adding cysteine) | L-Cysteine + O-Succinyl-L-homoserine -> Succinate + H+ + (2R)-2-azaniumyl-4-{[(2R)-2-azaniumyl-2-carboxylatoethyl]sulfanyl}butanoate | cytosol | 4.2.99.9, 2.5.1.48 | bin25.fa_assembly.RAST.CDS.484 | -
5-Methylthio-5-deoxy-D-ribose-1-phosphate ketol-isomerase | methylthioribose-1-phosphate <-> methylthioribulose-1-phosphate | cytosol | 5.3.1.23 | bin25.fa_assembly.RAST.CDS.1280_mRNA and bin25.fa_assembly.RAST.CDS.1280 | -
O4-succinyl-L-homoserine:hydrogen sulfide S-(3-amino-3-carboxypropyl)transferase | H2S + O-Succinyl-L-homoserine -> Succinate + Homocysteine | cytosol | 2.5.1.-, 2.5.1.48 | bin25.fa_assembly.RAST.CDS.484 | -
5-Methyltetrahydrofolate:L-homocysteine S-methyltransferase | Homocysteine + 5-Methyltetrahydrofolate -> L-Methionine + Tetrahydrofolate | cytosol | 2.1.1.13 | - | -
L-methionine:oxidized-thioredoxin S-oxidoreductase | H2O + L-Methionine + trdox <-> L-Methionine S-oxide + trdrd | cytosol | 1.8.4.14, 1.8.4.13 | bin25.fa_assembly.RAST.CDS.473_mRNA and bin25.fa_assembly.RAST.CDS.473 | -
O-acetyl-L-homoserine acetate-lyase (L-homocysteine forming) | H2S2O3 + O-Acetyl-L-homoserine + trdrd -> Acetate + H+ + Sulfite + Homocysteine + trdox | cytosol | - | bin25.fa_assembly.RAST.CDS.484 | -
S-Adenosyl-L-homocysteine homocysteinylribohydrolase | H2O + S-Adenosyl-homocysteine <-> Adenine + S-Ribosylhomocysteine | cytosol | 3.2.2.9 | bin25.fa_assembly.RAST.CDS.624 | -
Methylthioadenosine methylthioribohydrolase | H2O + 5-Methylthioadenosine <-> Adenine + 5-Methylthio-D-ribose | cytosol | 3.2.2.16, 3.2.2.9 | bin25.fa_assembly.RAST.CDS.624 | -
Acetyl-CoA:L-homoserine O-acetyltransferase | Acetyl-CoA + L-Homoserine -> CoA + O-Acetyl-L-homoserine | cytosol | 2.3.1.31 | bin25.fa_assembly.RAST.CDS.483_mRNA and bin25.fa_assembly.RAST.CDS.483 | -
O-acetyl-L-homoserine:hydrogen sulfide S-(3-amino-3-carboxypropyl)transferase | H2S + O-Acetyl-L-homoserine -> Acetate + Homocysteine | cytosol | 2.5.1.49, 4.2.99.10 | bin25.fa_assembly.RAST.CDS.484 | -
(R)-2-hydroxyacid:NAD+ oxidoreductase | NAD + (2R)-3-Sulfolactate <-> NADH + H+ + 3-Sulfopyruvate | cytosol | 1.1.1.272, 1.1.1.337 | bin25.fa_assembly.RAST.CDS.1037_mRNA and bin25.fa_assembly.RAST.CDS.1037 | -
S-Adenosyl-L-homocysteine hydrolase | H2O + S-Adenosyl-homocysteine -> Homocysteine + Adenosine | cytosol | 3.3.1.1 | - | -
S-adenosyl-L-methionine carboxy-lyase [(5-deoxy-5-adenosyl)(3-aminopropyl)methylsulfonium-forming] | S-Adenosyl-L-methionine + H+ -> CO2 + S-Adenosylmethioninamine | cytosol | 4.1.1.50 | bin25.fa_assembly.RAST.CDS.723 | -
S-Adenosylmethioninamine:putrescine 3-aminopropyltransferase | Putrescine + S-Adenosylmethioninamine -> H+ + 5-Methylthioadenosine + Spermidine | cytosol | 2.5.1.16 | - | -
S-adenosyl-L-methionine methylthioadenosine-lyase (1-aminocyclopropane-1-carboxylate-forming) | H+ + 5-Methylthioadenosine + 1-Aminocyclopropane-1-carboxylate -> S-Adenosyl-L-methionine | cytosol | 4.4.1.14 | - | -

Subsystem: Cysteine and methionine metabolism